One subsystem of Thermoanaerobacter_sp._X514_SEED_model (yw595/SEED), a genome-scale metabolic model of Thermoanaerobacter sp. X514: 3 reactions and 2 genes.

1. Raffinose fructohydrolase, EC 3.2.1.26
   H2O + Melitose <-> D-Fructose + Melibiose  (cytosol)
   Genes: peg.1092

2. Sucrose 6-phosphate fructohydrolase, EC 3.2.1.26
   H2O + 6-Phosphosucrose <-> D-glucose-6-phosphate + D-Fructose  (cytosol)
   Genes: peg.1092

3. ATP:D-fructose 6-phosphotransferase, EC 2.7.1.1
   ATP + D-Fructose <-> ADP + D-fructose-6-phosphate  (cytosol)
   Genes: peg.1093

Genes: peg.1092, peg.1093

Subsystem: Sucrose utilization